Sialic Acid Metabolism in an organism or community that the file does not name
Subsystem of 2015_07_31_model (marichards/methanococcus), a genome-scale metabolic model of an organism or community that the file does not name. It holds 3 reactions and 3 genes.

1. D-Glucosamine 1-phosphate 1,6-phosphomutase, EC 5.4.2.10, 5.4.2.2
   D-Glucosamine1-phosphate <=> D-Glucosamine_phosphate  (cytosol)
   Genes: mmp1077

2. UDP-N-acetyl-D-glucosamine 2-epimerase, EC 5.1.3.14
   H2O + UDP-N-acetylglucosamine => UDP + N-Acetyl-D-mannosamine  (cytosol)
   Genes: mmp0705 or mmp0357

3. UDP-N-acetyl-D-glucosamine 2-epimerase, EC 5.1.3.14
   UDP-N-acetylglucosamine <=> UDP-N-acetyl-D-mannosamine  (cytosol)
   Genes: mmp0705 or mmp0357